One subsystem of SRR9206008.asm1 (Gibbons-Lab/2021_microbiome_course_data), a genome-scale metabolic model of an organism or community that the file does not name: 131 reactions and 87 genes.
The model file names no subsystems; reactions are grouped by the subsystem or pathway that their identifiers have in BiGG, VMH, KEGG or MetaCyc, so a group may be only a fragment of its pathway.

1. 3  AMP transport inout via proton symport
   3 AMP [extracellular space] + H+ [extracellular space] → 3 AMP [cytosol] + H+ [cytosol]

2. 3  CMP transport in via proton symport
   3 CMP [extracellular space] + H+ [extracellular space] → 3 CMP [cytosol] + H+ [cytosol]

3. 3 methylbutanoic acid transport H symport
   3 methylbutanoic acid [cytosol] + H+ [cytosol] ⇌ 3 methylbutanoic acid [extracellular space] + H+ [extracellular space]

4. 3  UMP transport in via proton symport
   3 UMP [extracellular space] + H+ [extracellular space] → 3 UMP [cytosol] + H+ [cytosol]

5. Trans-4-Hydroxy-L-proline transport (transport mechanism unknown - evidence from biolog data)
   Trans 4 Hydroxy L proline [extracellular space] ⇌ Trans 4 Hydroxy L proline [cytosol]

6. 5 Methylthio D ribose transport inout via proton symport
   5-Methylthio-D-ribose [extracellular space] + H+ [extracellular space] → 5-Methylthio-D-ribose [cytosol] + H+ [cytosol]

7. L arabinitol transport via passive diffusion
   L Arabinitol [extracellular space] ⇌ L Arabinitol [cytosol]

8. L-alanine transport via ABC system
   L-Alanine [extracellular space] + ATP [cytosol] + H2O [cytosol] → ADP [cytosol] + L-Alanine [cytosol] + H+ [cytosol] + Phosphate [cytosol]
   Genes: k141_34_333 or k141_45_93 or k141_72_50

9. L-arabinose transport via proton symport
   L-Arabinose [extracellular space] + H+ [extracellular space] → L-Arabinose [cytosol] + H+ [cytosol]
   Genes: k141_33_170 or k141_33_249

10. L asparagine reversible transport via proton symport
   L-Asparagine [extracellular space] + H+ [extracellular space] → L-Asparagine [cytosol] + H+ [cytosol]
   Genes: k141_60_82

11. L-aspartate transport via ABC system, EC 3.6.3.21
   L-Aspartate [extracellular space] + ATP [cytosol] + H2O [cytosol] → ADP [cytosol] + L-Aspartate [cytosol] + H+ [cytosol] + Phosphate [cytosol]
   Genes: k141_34_333 or k141_45_93

12. L aspartate reversible transport via proton symport
   L-Aspartate [extracellular space] + H+ [extracellular space] → L-Aspartate [cytosol] + H+ [cytosol]
   Genes: k141_60_82

13. Biotin ABC transporter
   ATP [cytosol] + Biotin [extracellular space] + H2O [cytosol] → ADP [cytosol] + Biotin [cytosol] + H+ [cytosol] + Phosphate [cytosol]
   Genes: k141_9_35

14. Calcium efflux  via ABC system, EC 3.6.3.8
   ATP [cytosol] + Calcium [cytosol] + H2O [cytosol] → ADP [cytosol] + Calcium [extracellular space] + H+ [cytosol] + Phosphate [cytosol]
   Genes: k141_4_15

15. Cytochrome c peroxidase
   2 Ferrocytochrome c C42H53FeN8O6S2 [cytosol] + Hydrogen peroxide [periplasm] → 2 Ferricytochrome c C42H52FeN8O6S2 [cytosol] + 2 H2O [periplasm]
   Genes: k141_34_384

16. Cadmium transport out via ABC system, EC 3.6.3.3, 3.6.3.46
   ATP [cytosol] + Cadmium [cytosol] + H2O [cytosol] → ADP [cytosol] + Cadmium [extracellular space] + H+ [cytosol] + Phosphate [cytosol]
   Genes: k141_29_156 or k141_73_293

17. Choline transport via ABC system
   ATP [cytosol] + Choline [extracellular space] + H2O [cytosol] → ADP [cytosol] + Choline [cytosol] + H+ [cytosol] + Phosphate [cytosol]
   Genes: k141_49_411 or (k141_49_129 and k141_49_411)

18. Choline sulfate transport in via ABC system
   ATP [cytosol] + Choline sulfate [extracellular space] + H2O [cytosol] → ADP [cytosol] + Choline sulfate [cytosol] + H+ [cytosol] + Phosphate [cytosol]
   Genes: k141_49_411

19. Cresol transport via diffusion
   4-Cresol [cytosol] → 4-Cresol [extracellular space]

20. L-cysteine transport via ABC system, EC 3.6.3.21
   ATP [cytosol] + L-Cysteine [extracellular space] + H2O [cytosol] → ADP [cytosol] + L-Cysteine [cytosol] + H+ [cytosol] + Phosphate [cytosol]
   Genes: k141_34_333 or k141_45_93

21. Major Facilitator(MFS) TCDB:2.A.1.14.6
   Chloride [extracellular space] ⇌ Chloride [cytosol]
   Genes: k141_53_412

22. D-alanine transport via proton symport
   D-Alanine [extracellular space] + H+ [extracellular space] → D-Alanine [cytosol] + H+ [cytosol]
   Genes: k141_53_127

23. Dodecanoate transport via proton symport
   Dodecanoate (n-C12:0) [periplasm] + H+ [periplasm] → Dodecanoate (n-C12:0) [cytosol] + H+ [cytosol]

24. 5-Deoxy-D-ribose transport by diffusion
   5'-deoxyribose [cytosol] → 5'-deoxyribose [extracellular space]

25. D-serine transport via proton symport
   H+ [extracellular space] + D-Serine [extracellular space] → H+ [cytosol] + D-Serine [cytosol]
   Genes: k141_53_127

26. 1-deoxy-d-xyluose transport
   1-deoxy-D-xylulose [extracellular space] ⇌ 1-deoxy-D-xylulose [periplasm]

27. Iron (II) transport via ABC system
   ATP [cytosol] + Fe2+ [extracellular space] + H2O [cytosol] → ADP [cytosol] + Fe2+ [cytosol] + H+ [cytosol] + Phosphate [cytosol]
   Genes: k141_29_92 or k141_73_101 or (k141_29_224 and k141_73_101)

28. Iron (III) transport via ABC system, EC 3.6.3.30
   ATP [cytosol] + Iron (Fe3+) [extracellular space] + H2O [cytosol] → ADP [cytosol] + Iron (Fe3+) [cytosol] + H+ [cytosol] + Phosphate [cytosol]
   Genes: k141_23_91 or k141_29_224 or k141_34_12 or k141_34_308 or k141_49_303 or k141_52_6 or k141_73_101 or (k141_29_224 and k141_34_308) or (k141_29_224 and k141_52_6) or (k141_29_224 and k141_73_101)

29. Iron  III  dicitrate transport via ABC system
   ATP [cytosol] + 2 Citrate [extracellular space] + Iron (Fe3+) [extracellular space] + H2O [cytosol] → ADP [cytosol] + 2 Citrate [cytosol] + Iron (Fe3+) [cytosol] + H+ [cytosol] + Phosphate [cytosol]
   Genes: k141_29_224 or k141_52_6 or k141_73_102 or k141_73_584 or (k141_52_6 and k141_73_102)

30. D-fructose transport in via proton symport (periplasm)
   D-Fructose [periplasm] + H+ [periplasm] → D-Fructose [cytosol] + H+ [cytosol]
   Genes: k141_34_389

31. Galactomannan transport via ABC system
   ATP [cytosol] + Galactomannan(n=4 repeat units mannose, alpha-1,4 man) [extracellular space] + H2O [cytosol] → ADP [cytosol] + Galactomannan(n=4 repeat units mannose, alpha-1,4 man) [cytosol] + H+ [cytosol] + Phosphate [cytosol]
   Genes: k141_72_48

32. Galactomannan transport via ABC system
   ATP [cytosol] + Galactomannan(n=6 repeat units mannose, alpha-1,4 man) [extracellular space] + H2O [cytosol] → ADP [cytosol] + Galactomannan(n=6 repeat units mannose, alpha-1,4 man) [cytosol] + H+ [cytosol] + Phosphate [cytosol]
   Genes: k141_72_48

33. D-Galacturonate transport (transport mechanism unknown - evidence from biolog data)
   D-Galacturonate [extracellular space] ⇌ D-Galacturonate [cytosol]

34. D-galacturonate transport via proton symport, reversible
   D-Galacturonate [extracellular space] + H+ [extracellular space] → D-Galacturonate [cytosol] + H+ [cytosol]
   Genes: k141_33_203

35. D galactose transport in via proton symport
   D-Galactose [extracellular space] + H+ [extracellular space] → D-Galactose [cytosol] + H+ [cytosol]
   Genes: k141_13_2 or k141_33_249 or k141_41_5

36. Glucomannan transport via ABC system
   ATP [cytosol] + Glucomannan (n=4 repeat units, glc beta-1,4 man) [extracellular space] + H2O [cytosol] → ADP [cytosol] + Glucomannan (n=4 repeat units, glc beta-1,4 man) [cytosol] + H+ [cytosol] + Phosphate [cytosol]
   Genes: k141_72_48

37. Glucomannan transport via ABC system
   ATP [cytosol] + Glucomannan (n=6 repeat units, glc beta-1,4 man) [extracellular space] + H2O [cytosol] → ADP [cytosol] + Glucomannan (n=6 repeat units, glc beta-1,4 man) [cytosol] + H+ [cytosol] + Phosphate [cytosol]
   Genes: k141_72_48

38. D-glucuronate transport via proton symport, reversible
   D-Glucuronate [extracellular space] + H+ [extracellular space] → D-Glucuronate [cytosol] + H+ [cytosol]
   Genes: k141_33_203

39. L-glutamine transport via ABC system, EC 3.6.3.21
   ATP [cytosol] + L-Glutamine [extracellular space] + H2O [cytosol] → ADP [cytosol] + L-Glutamine [cytosol] + H+ [cytosol] + Phosphate [cytosol]
   Genes: k141_34_333 or k141_45_93 or k141_49_129 or k141_68_46 or k141_72_48

40. Glucan transport via ATP transporter
   ATP [cytosol] + Beta-1,3/1,4-glucan (Barley, n=6, Glc beta1->3,4 Glc) [extracellular space] + H2O [cytosol] → ADP [cytosol] + Beta-1,3/1,4-glucan (Barley, n=6, Glc beta1->3,4 Glc) [cytosol] + H+ [cytosol] + Phosphate [cytosol]

41. Glucan transport via ATP transporter
   ATP [cytosol] + Beta-1,3/1,4-glucan (Barley, n=4, Glc beta1->3,4 Glc) [extracellular space] + H2O [cytosol] → ADP [cytosol] + Beta-1,3/1,4-glucan (Barley, n=4, Glc beta1->3,4 Glc) [cytosol] + H+ [cytosol] + Phosphate [cytosol]

42. L-glutamate transport via ABC system, EC 3.6.3.21
   ATP [cytosol] + L-Glutamate [extracellular space] + H2O [cytosol] → ADP [cytosol] + L-Glutamate [cytosol] + H+ [cytosol] + Phosphate [cytosol]
   Genes: k141_34_333 or k141_45_189 or k141_45_93

43. Glycine betaine transport via ABC system
   ATP [cytosol] + Glycine betaine [extracellular space] + H2O [cytosol] → ADP [cytosol] + Glycine betaine [cytosol] + H+ [cytosol] + Phosphate [cytosol]
   Genes: k141_49_411 or (k141_49_129 and k141_49_411) or (k141_49_410 and k141_49_411) or (k141_49_409 and k141_49_410 and k141_49_411)

44. Glycine transport via ABC system
   ATP [cytosol] + Glycine [periplasm] + H2O [cytosol] → ADP [cytosol] + Glycine [cytosol] + H+ [cytosol] + Phosphate [cytosol]
   Genes: k141_23_91 or k141_45_93

45. Glutathione transport
   ATP [cytosol] + Reduced glutathione [extracellular space] + H2O [cytosol] → ADP [cytosol] + Reduced glutathione [cytosol] + H+ [cytosol] + Phosphate [cytosol]
   Genes: k141_45_93

46. H2s transport (diffusion)
   Hydrogen sulfide [cytosol] ⇌ Hydrogen sulfide [extracellular space]
   Genes: none (spontaneous)

47. Bicarbonate transport via ABC
   ATP [cytosol] + H2O [cytosol] + Bicarbonate [extracellular space] → ADP [cytosol] + H+ [cytosol] + Bicarbonate [cytosol] + Phosphate [cytosol]
   Genes: k141_68_33

48. Heme transport via ABC system, EC 3.6.3.41
   ATP [cytosol] + H2O [cytosol] + Protoheme [extracellular space] → ADP [cytosol] + H+ [cytosol] + Protoheme [cytosol] + Phosphate [cytosol]
   Genes: k141_29_22 or k141_29_224

49. L-histidine transport via ABC system, EC 3.6.3.21
   ATP [cytosol] + H2O [cytosol] + L-Histidine [extracellular space] → ADP [cytosol] + H+ [cytosol] + L-Histidine [cytosol] + Phosphate [cytosol]
   Genes: k141_34_333 or k141_45_93 or k141_72_48

50. Hydroxymethl pyrimidine phosphate ABC transport
   4-Amino-5-hydroxymethyl-2-methylpyrimidine [extracellular space] + ATP [cytosol] + H2O [cytosol] → 4-Amino-5-hydroxymethyl-2-methylpyrimidine [cytosol] + ADP [cytosol] + H+ [cytosol] + Phosphate [cytosol]
   Genes: k141_49_398 or k141_68_33

51. Na+/succinate symporter
   Sodium [extracellular space] + Succinate [extracellular space] → Sodium [cytosol] + Succinate [cytosol]
   Genes: k141_29_62

52. L-isoleucine transport via ABC system
   ATP [cytosol] + H2O [cytosol] + L-Isoleucine [extracellular space] → ADP [cytosol] + H+ [cytosol] + L-Isoleucine [cytosol] + Phosphate [cytosol]
   Genes: k141_34_333 or k141_45_93 or k141_72_50

53. Inositol transport in via proton symport
   H+ [extracellular space] + Myo-Inositol [extracellular space] → H+ [cytosol] + Myo-Inositol [cytosol]
   Genes: k141_33_249

54. Lactose transport via ABC system (import)
   ATP [cytosol] + H2O [cytosol] + Lactose [extracellular space] → ADP [cytosol] + H+ [cytosol] + Lactose [cytosol] + Phosphate [cytosol]

55. L-leucine transport via ABC system
   ATP [cytosol] + H2O [cytosol] + L-Leucine [extracellular space] → ADP [cytosol] + H+ [cytosol] + L-Leucine [cytosol] + Phosphate [cytosol]
   Genes: k141_34_333 or k141_45_93 or k141_72_50

56. L leucine reversible transport via proton symport
   H+ [extracellular space] + L-Leucine [extracellular space] → H+ [cytosol] + L-Leucine [cytosol]
   Genes: k141_33_9

57. Lipoate transport via proton symport
   H+ [extracellular space] + Lipoate [extracellular space] → H+ [cytosol] + Lipoate [cytosol]
   Genes: k141_68_67

58. Laminoribiose transport via ABC-transporter
   ATP [cytosol] + H2O [cytosol] + Laminaribiose [extracellular space] → ADP [cytosol] + H+ [cytosol] + Laminaribiose [cytosol] + Phosphate [cytosol]

59. D-Malate transport (transport mechanism unknown - evidence from biolog data)
   D-Malate [extracellular space] ⇌ D-Malate [cytosol]

60. L malate reversible transport via proton symport
   H+ [extracellular space] + L-Malate [extracellular space] → H+ [cytosol] + L-Malate [cytosol]
   Genes: k141_60_82

61. Namalate symporter
   L-Malate [extracellular space] + Sodium [extracellular space] → L-Malate [cytosol] + Sodium [cytosol]
   Genes: k141_29_62

62. Mannotetraose transport via ABC transporter
   ATP [cytosol] + H2O [cytosol] + Mannotetraose [extracellular space] → ADP [cytosol] + H+ [cytosol] + Mannotetraose [cytosol] + Phosphate [cytosol]

63. Melibiose transport (transport mechanism unknown - evidence from biolog data)
   Melibiose [extracellular space] ⇌ Melibiose [cytosol]

64. L methionine R oxide transport via ABC system
   ATP [cytosol] + H2O [cytosol] + L methionine R oxide [extracellular space] → ADP [cytosol] + H+ [cytosol] + L methionine R oxide [cytosol] + Phosphate [cytosol]
   Genes: k141_45_93 or k141_49_411

65. L methionine S oxide transport via ABC system
   ATP [cytosol] + H2O [cytosol] + L Methionine S oxide [extracellular space] → ADP [cytosol] + H+ [cytosol] + L Methionine S oxide [cytosol] + Phosphate [cytosol]
   Genes: k141_45_93 or k141_49_411

66. L-methionine transport via ABC system
   ATP [cytosol] + H2O [cytosol] + L-Methionine [extracellular space] → ADP [cytosol] + H+ [cytosol] + L-Methionine [cytosol] + Phosphate [cytosol]
   Genes: k141_29_5 or k141_34_333 or k141_45_93 or k141_49_129 or k141_49_411

67. Na+/fumarate symporter
   Fumarate [extracellular space] + Sodium [extracellular space] → Fumarate [cytosol] + Sodium [cytosol]
   Genes: k141_29_62

68. Methanesulfonate transport via ABC system
   ATP [cytosol] + H2O [cytosol] + Methanesulfonate [extracellular space] → ADP [cytosol] + H+ [cytosol] + Methanesulfonate [cytosol] + Phosphate [cytosol]
   Genes: k141_73_336

69. NADH: quinone oxidoreductas, NQR-type
   4 H+ [cytosol] + Sodium [cytosol] + NADH [cytosol] + Ubiquinone-8 [cytosol] → 3 H+ [periplasm] + Sodium [periplasm] + NAD+ [cytosol] + Ubiquinol-8 [cytosol]
   Genes: k141_73_309 and k141_73_310 and k141_73_311 and k141_73_313

70. Potassium/sodium symport system (periplasm)
   Potassium [periplasm] + Sodium [periplasm] → Potassium [cytosol] + Sodium [cytosol]
   Genes: k141_29_201

71. Potassium transport via uniport (facilitated diffusion)
   Potassium [extracellular space] ⇌ Potassium [cytosol]
   Genes: k141_53_117

72. NAKtr
   Potassium [cytosol] + Sodium [extracellular space] → Potassium [extracellular space] + Sodium [cytosol]
   Genes: k141_29_146

73. Potassium ABC transporter, EC 3.6.3.10, 3.6.3.12
   ATP [cytosol] + H2O [cytosol] + Potassium [extracellular space] → ADP [cytosol] + H+ [cytosol] + Potassium [cytosol] + Phosphate [cytosol]
   Genes: k141_45_73 or k141_45_74 or k141_68_107 or (k141_45_73 and k141_45_74) or (k141_45_72 and k141_45_73 and k141_45_74)

74. Sodium proton antiporter (H:NA is 2)
   2 H+ [extracellular space] + Sodium [cytosol] → 2 H+ [cytosol] + Sodium [extracellular space]
   Genes: k141_33_181 or k141_41_9 or (k141_29_99 and k141_41_9)

75. Octadecenoate transport via proton symport
   H+ [periplasm] + Octadecenoate (n-C18:1) [periplasm] → H+ [cytosol] + Octadecenoate (n-C18:1) [cytosol]

76. OXAt_1
   Oxalate [extracellular space] ⇌ Oxalate [cytosol]

77. PIMEtr
   Pimelate [extracellular space] → Pimelate [cytosol]

78. Phosphate transport via ABC system, EC 3.6.3.27
   ATP [cytosol] + H2O [cytosol] + Phosphate [extracellular space] → ADP [cytosol] + H+ [cytosol] + 2 Phosphate [cytosol]
   Genes: k141_49_18 or k141_49_19 or k141_49_20 or k141_49_21 or (k141_49_18 and k141_49_19) or (k141_49_18 and k141_49_20) or (k141_49_18 and k141_49_19 and k141_49_20) or (k141_49_18 and k141_49_19 and k141_49_21) or (k141_49_18 and k141_49_20 and k141_49_21) or (k141_49_18 and k141_49_19 and k141_49_20 and k141_49_21)

79. Phosphate transport in/out via three Na+ symporter
   3 Sodium [extracellular space] + Phosphate [extracellular space] → 3 Sodium [cytosol] + Phosphate [cytosol]
   Genes: k141_4_18

80. Inorganic diphosphatase (sodium translocation)
   H2O [cytosol] + Sodium [cytosol] + Diphosphate [cytosol] → H+ [cytosol] + Sodium [extracellular space] + 2 Phosphate [cytosol]
   Genes: k141_45_329

81. Diphosphate transport in via ABC system
   ATP [cytosol] + H2O [cytosol] + Diphosphate [extracellular space] → ADP [cytosol] + H+ [cytosol] + Phosphate [cytosol] + Diphosphate [cytosol]
   Genes: k141_49_18 and k141_49_20 and k141_49_21

82. L-proline transport via ABC system
   ATP [cytosol] + H2O [cytosol] + L-Proline [extracellular space] → ADP [cytosol] + H+ [cytosol] + Phosphate [cytosol] + L-Proline [cytosol]
   Genes: k141_34_333 or k141_45_93 or (k141_49_410 and k141_49_411) or (k141_49_409 and k141_49_410 and k141_49_411)

83. Putrescine transport via ABC system, EC 3.6.3.31
   ATP [cytosol] + H2O [cytosol] + Putrescine [extracellular space] → ADP [cytosol] + H+ [cytosol] + Phosphate [cytosol] + Putrescine [cytosol]
   Genes: k141_34_12 or (k141_34_12 and k141_34_13) or (k141_34_12 and k141_34_14) or (k141_34_12 and k141_34_14 and k141_34_15) or (k141_34_12 and k141_34_13 and k141_34_14 and k141_34_15)

84. Agmatine/putrescine antiporter (periplasm)
   Agmatine [periplasm] + Putrescine [cytosol] ⇌ Agmatine [cytosol] + Putrescine [periplasm]

85. Raffinose transport in via proton symport
   H+ [extracellular space] + Raffinose [extracellular space] → H+ [cytosol] + Raffinose [cytosol]

86. Riboflavin transport in via proton symport
   H+ [extracellular space] + Riboflavin C17H20N4O6 [extracellular space] → H+ [cytosol] + Riboflavin C17H20N4O6 [cytosol]
   Genes: k141_9_35

87. L-Rhamnose transport (transport mechanism unknown - evidence from biolog data)
   L-Rhamnose [extracellular space] ⇌ L-Rhamnose [cytosol]

88. SALCt
   Salicylate [extracellular space] ⇌ Salicylate [cytosol]

89. L-serine transport via ABC system (periplasm)
   ATP [cytosol] + H2O [cytosol] + L-Serine [periplasm] → ADP [cytosol] + H+ [cytosol] + Phosphate [cytosol] + L-Serine [cytosol]
   Genes: k141_23_91

90. Siderophore Mediated Iron Acquisition: Staphyloferrin B transport via ABC
   ATP [cytosol] + H2O [cytosol] + Iron bound extracellular staphyloferrin A [extracellular space] → ADP [cytosol] + Fe2+ [cytosol] + H+ [cytosol] + Phosphate [cytosol] + Staphyloferrin A [cytosol]
   Genes: k141_29_224 and k141_73_101

91. Siderophore Mediated Iron Acquisition: Staphyloferrin A export
   ATP [cytosol] + H2O [cytosol] + Staphyloferrin A [cytosol] → ADP [cytosol] + H+ [cytosol] + Phosphate [cytosol] + Staphyloferrin A [extracellular space]
   Genes: k141_73_101

92. Sulfate transport in via proton symport
   H+ [extracellular space] + Sulfate [extracellular space] → H+ [cytosol] + Sulfate [cytosol]
   Genes: k141_1_54

93. Spermidine transport via ABC system, EC 3.6.3.31
   ATP [cytosol] + H2O [cytosol] + Spermidine [extracellular space] → ADP [cytosol] + H+ [cytosol] + Phosphate [cytosol] + Spermidine [cytosol]
   Genes: k141_34_12 or k141_34_14 or (k141_34_12 and k141_34_13) or (k141_34_12 and k141_34_14) or (k141_34_12 and k141_34_14 and k141_34_15) or (k141_34_12 and k141_34_13 and k141_34_14 and k141_34_15)

94. Sulfate transport via ABC system, EC 3.6.3.25
   ATP [cytosol] + H2O [cytosol] + Sulfate [extracellular space] → ADP [cytosol] + H+ [cytosol] + Phosphate [cytosol] + Sulfate [cytosol]
   Genes: k141_1_54 or k141_72_48 or k141_73_280

95. Sulfur diffusion
   Sulfur [extracellular space] ⇌ Sulfur [cytosol]
   Genes: none (spontaneous)

96. D-tartrate transport (transport mechanism unknown - evidence from biolog data)
   D-tartrate [extracellular space] ⇌ D-tartrate [cytosol]

97. Thiamine transport via ABC system
   ATP [cytosol] + H2O [cytosol] + Thiamin [extracellular space] → ADP [cytosol] + H+ [cytosol] + Phosphate [cytosol] + Thiamin [cytosol]
   Genes: k141_49_398 or k141_68_33

98. Trithionate transport
   Trithionate [extracellular space] → Trithionate [periplasm]

99. Urate permease
   H+ [extracellular space] + Urate [extracellular space] → H+ [cytosol] + Urate [cytosol]
   Genes: k141_53_130 or k141_73_145

100. Uracil transport in via proton symport
   H+ [extracellular space] + Uracil [extracellular space] → H+ [cytosol] + Uracil [cytosol]
   Genes: k141_53_130 or k141_73_145

101. L-valine transport via ABC system
   ATP [cytosol] + H2O [cytosol] + L-Valine [extracellular space] → ADP [cytosol] + H+ [cytosol] + Phosphate [cytosol] + L-Valine [cytosol]
   Genes: k141_34_333 or k141_45_93 or k141_72_50

102. L valine reversible transport via proton symport
   H+ [extracellular space] + L-Valine [extracellular space] → H+ [cytosol] + L-Valine [cytosol]
   Genes: k141_33_9

103. Xanthine transport in via proton symport
   H+ [extracellular space] + Xanthine [extracellular space] → H+ [cytosol] + Xanthine [cytosol]
   Genes: k141_53_130 or k141_73_145

104. Xylotriose ABC transport
   ATP [cytosol] + H2O [cytosol] + Xylotriose [extracellular space] → ADP [cytosol] + H+ [cytosol] + Phosphate [cytosol] + Xylotriose [cytosol]
   Genes: k141_68_33 and k141_9_30

105. Oligo-xylan ABC transport
   ATP [cytosol] + H2O [cytosol] + Xylan (4 backbone units, 1 glcur side chain) [extracellular space] → ADP [cytosol] + H+ [cytosol] + Phosphate [cytosol] + Xylan (4 backbone units, 1 glcur side chain) [cytosol]
   Genes: k141_68_33 and k141_9_30

106. Xylobiose ABC transport
   ATP [cytosol] + H2O [cytosol] + Xylobiose [extracellular space] → ADP [cytosol] + H+ [cytosol] + Phosphate [cytosol] + Xylobiose [cytosol]
   Genes: k141_68_33 and k141_9_30

107. D-xylose transport via ABC system
   ATP [cytosol] + H2O [cytosol] + D-Xylose [extracellular space] → ADP [cytosol] + H+ [cytosol] + Phosphate [cytosol] + D-Xylose [cytosol]
   Genes: k141_34_104 or (k141_68_33 and k141_9_30)

108. D-xylose transport in via proton symport
   H+ [extracellular space] + D-Xylose [extracellular space] → H+ [cytosol] + D-Xylose [cytosol]
   Genes: k141_33_249 or k141_4_50

109. Zinc transport via ABC system, EC 3.6.3.5
   ATP [cytosol] + H2O [cytosol] + Zinc [extracellular space] → ADP [cytosol] + H+ [cytosol] + Phosphate [cytosol] + Zinc [cytosol]
   Genes: k141_29_156 or k141_5_29 or k141_73_336 or (k141_33_55 and k141_34_308) or (k141_33_55 and k141_68_33) or (k141_33_55 and k141_73_336) or (k141_33_55 and k141_9_35)

110. Facilitated diffusion
   Folate [extracellular space] → Folate [cytosol]
   Genes: k141_9_35

111. Acetoin transport via ABC system
   R Acetoin [extracellular space] + ATP [cytosol] + H2O [cytosol] → R Acetoin [cytosol] + ADP [cytosol] + H+ [cytosol] + Phosphate [cytosol]
   Genes: k141_29_5 or (k141_73_137 and k141_9_35)

112. Acetoin efflux  via ABC system
   R Acetoin [cytosol] + ATP [cytosol] + H2O [cytosol] → R Acetoin [extracellular space] + ADP [cytosol] + H+ [cytosol] + Phosphate [cytosol]
   Genes: k141_73_137 and k141_9_35

113. Cobalt (Co+2) transport via diffusion (extracellular to cytoplasm)
   Co2+ [cytosol] ⇌ Co2+ [extracellular space]
   Genes: k141_1_94 or k141_29_180 or k141_45_327

114. Cobalt transport via ABC system
   ATP [cytosol] + Co2+ [extracellular space] + H2O [cytosol] → ADP [cytosol] + Co2+ [cytosol] + H+ [cytosol] + Phosphate [cytosol]
   Genes: k141_23_91 or k141_49_303 or k141_73_336 or k141_9_13

115. Copper transport via ABC system, EC 3.6.3.4
   ATP [cytosol] + Copper [extracellular space] + H2O [cytosol] → ADP [cytosol] + Copper [cytosol] + H+ [cytosol] + Phosphate [cytosol]
   Genes: k141_73_293

116. Copper export via ATPase, EC 3.6.3.4
   ATP [cytosol] + Copper [cytosol] + H2O [cytosol] → ADP [cytosol] + Copper [extracellular space] + H+ [cytosol] + Phosphate [cytosol]
   Genes: k141_73_293

117. LACLt2
   L-Lactate [extracellular space] ⇌ L-Lactate [cytosol]
   Genes: k141_68_56

118. Malate HNa lactate antiporter
   2 H+ [extracellular space] + L-Lactate [cytosol] + L-Malate [extracellular space] + Sodium [cytosol] → 2 H+ [cytosol] + L-Lactate [extracellular space] + L-Malate [cytosol] + Sodium [extracellular space]
   Genes: k141_29_99

119. D-methionine transport via ABC system
   ATP [cytosol] + H2O [cytosol] + D-Methionine [extracellular space] → ADP [cytosol] + H+ [cytosol] + D-Methionine [cytosol] + Phosphate [cytosol]
   Genes: k141_29_5 or k141_45_93 or k141_49_129 or k141_49_411 or (k141_49_410 and k141_72_48)

120. Methionine antiporter
   H+ [extracellular space] + D-Methionine [cytosol] → H+ [cytosol] + D-Methionine [extracellular space]
   Genes: k141_34_22

121. Magnesium transport via ABC system, EC 3.6.3.2
   ATP [cytosol] + H2O [cytosol] + Magnesium [extracellular space] → ADP [cytosol] + H+ [cytosol] + Magnesium [cytosol] + Phosphate [cytosol]
   Genes: k141_11_25 or k141_45_327

122. Magnesium transport in/out via permease (no H+)
   Magnesium [cytosol] ⇌ Magnesium [extracellular space]
   Genes: k141_1_94 or k141_29_180 or k141_33_105 or k141_45_327 or k141_53_120

123. Manganese transport via ABC system, EC 3.6.3.35
   ATP [cytosol] + H2O [cytosol] + Manganese [extracellular space] → ADP [cytosol] + H+ [cytosol] + Manganese [cytosol] + Phosphate [cytosol]
   Genes: k141_33_55 or k141_34_308 or k141_49_303 or k141_49_398 or (k141_33_55 and k141_73_336)

124. Mn2t
   2 H+ [extracellular space] + Manganese [cytosol] → 2 H+ [cytosol] + Manganese [extracellular space]
   Genes: k141_34_170

125. Manganese transport in via proton symport
   H+ [extracellular space] + Manganese [extracellular space] → H+ [cytosol] + Manganese [cytosol]
   Genes: k141_34_170

126. Molybdate transport via ABC system, EC 3.6.3.29
   ATP [cytosol] + H2O [cytosol] + Molybdate [extracellular space] → ADP [cytosol] + H+ [cytosol] + Molybdate [cytosol] + Phosphate [cytosol]
   Genes: k141_48_31 or k141_49_332

127. T06232b, EC 3.6.3.29
   ATP [cytosol] + H2O [cytosol] + Molybdate [cytosol] → ADP [cytosol] + H+ [cytosol] + Molybdate [extracellular space] + Phosphate [cytosol]
   Genes: k141_49_332

128. Nickel transport via ABC system, EC 3.6.3.24
   ATP [cytosol] + H2O [cytosol] + Nickel [extracellular space] → ADP [cytosol] + H+ [cytosol] + Nickel [cytosol] + Phosphate [cytosol]
   Genes: k141_45_93 or k141_9_30

129. Nickel transport in/out via permease(noH+)
   Nickel [cytosol] ⇌ Nickel [extracellular space]
   Genes: k141_29_180

130. D-ribose transport via ABC system, EC 3.6.3.17
   ATP [cytosol] + H2O [cytosol] + D-Ribose [extracellular space] → ADP [cytosol] + H+ [cytosol] + Phosphate [cytosol] + D-Ribose [cytosol]
   Genes: k141_34_104 or k141_68_33

131. D ribose transport out via ABC system
   ATP [cytosol] + H2O [cytosol] + D-Ribose [cytosol] → ADP [cytosol] + H+ [cytosol] + Phosphate [cytosol] + D-Ribose [extracellular space]
   Genes: k141_68_33

Genes: k141_29_5, k141_73_137, k141_9_35, k141_34_333, k141_45_93, k141_72_50, k141_33_170, k141_33_249, k141_60_82, k141_4_15, k141_34_384, k141_29_156, k141_73_293, k141_49_411, k141_49_129, k141_1_94, k141_29_180, k141_45_327, k141_23_91, k141_49_303, k141_73_336, k141_9_13, k141_53_412, k141_53_127, k141_29_92, k141_73_101, k141_29_224, k141_34_12, k141_34_308, k141_52_6, k141_73_102, k141_73_584, k141_34_389, k141_72_48, k141_33_203, k141_13_2, k141_41_5, k141_68_46, k141_45_189, k141_49_410, k141_49_409, k141_68_33, k141_29_22, k141_49_398, k141_29_62, k141_45_73, k141_45_74, k141_68_107, k141_45_72, k141_53_117, k141_68_56, k141_33_9, k141_68_67, k141_29_99, k141_34_22, k141_11_25, k141_33_105, k141_53_120, k141_33_55, k141_34_170, k141_48_31, k141_49_332, k141_73_309, k141_73_310, k141_73_311, k141_73_313, k141_29_201, k141_29_146, k141_33_181, k141_41_9, k141_9_30, k141_49_18, k141_49_19, k141_49_20, k141_49_21, k141_4_18, k141_45_329, k141_34_13, k141_34_14, k141_34_15, k141_34_104, k141_1_54, k141_73_280, k141_53_130, k141_73_145, k141_4_50, k141_5_29

Subsystem: Transport